Model Exported from COBRA Toolbox (Rimmi-K/chkn26): Folate metabolism
Organism: an organism or community that the file does not name
38 reactions and 11 genes.

1. Formate-tetrahydrofolate ligase, EC 6.3.4.3
   ATP + 5,6,7,8-Tetrahydrofolate + Formate -> ADP + phosphate + 10-Formyltetrahydrofolate  (cytosol)
   Genes: 423508

2. methenyltetrahydrofolate cyclohydrolase, EC 3.5.4.9
   H2O + 5,10-Methenyltetrahydrofolate <-> H+ + 10-Formyltetrahydrofolate  (cytosol)
   Genes: 423508

3. Gamma-glutamyl hydrolase (10FTHF7GLU), extracellular, EC 3.4.19.9
   H2O + 10-formyltetrahydrofolate-[Glu](7) -> L-glutamate(1-) + 10-formyltetrahydrofolate-[Glu](6)  (unknownCompartment2)
   Genes: 421144

4. Gamma-glutamyl hydrolase (10FTHF6GLU), extracellular, EC 3.4.19.9
   H2O + 10-formyltetrahydrofolate-[Glu](6) -> L-glutamate(1-) + 10-formyltetrahydrofolate-[Glu](5)  (unknownCompartment2)
   Genes: 421144

5. Gamma-glutamyl hydrolase (10FTHF5GLU), extracellular, EC 3.4.19.9
   4 H2O + 10-formyltetrahydrofolate-[Glu](5) -> 4 L-glutamate(1-) + 10-Formyltetrahydrofolate  (unknownCompartment2)
   Genes: 421144

6. Gamma-glutamyl hydrolase (7DHF), extracellular, EC 3.4.19.9
   H2O + heptaglutamyl folate (DHF) -> L-glutamate(1-) + hexaglutamyl folate (DHF)  (unknownCompartment2)
   Genes: 421144

7. Gamma-glutamyl hydrolase (6DHF), extracellular, EC 3.4.19.9
   H2O + hexaglutamyl folate (DHF) -> L-glutamate(1-) + pentaglutamyl folate (DHF)  (unknownCompartment2)
   Genes: 421144

8. Gamma-glutamyl hydrolase (5DHF), extracellular, EC 3.4.19.9
   4 H2O + pentaglutamyl folate (DHF) -> 4 L-glutamate(1-) + 7,8-Dihydrofolate  (unknownCompartment2)
   Genes: 421144

9. Gamma-glutamyl hydrolase (7THF), extracellular, EC 3.4.19.9
   H2O + heptaglutamyl folate (THF) -> L-glutamate(1-) + hexaglutamyl folate (THF)  (unknownCompartment2)
   Genes: 421144

10. Gamma-glutamyl hydrolase (6THF), extracellular, EC 3.4.19.9
   H2O + hexaglutamyl folate (THF) -> L-glutamate(1-) + pentaglutamyl folate (THF)  (unknownCompartment2)
   Genes: 421144

11. Gamma-glutamyl hydrolase (5THF), extracellular, EC 3.4.19.9
   4 H2O + pentaglutamyl folate (THF) -> 4 L-glutamate(1-) + 5,6,7,8-Tetrahydrofolate  (unknownCompartment2)
   Genes: 421144

12. gamma-glutamyl hydrolase  EC:3.4.19.9
   THF-hexaglutamate -> 6 L-glutamate(1-) + 5,6,7,8-Tetrahydrofolate  (unknownCompartment2)
   Genes: 421144

13. methylenetetrahydrofolate dehydrogenase (NAD), mitochondrial, EC 1.5.1.5
   NAD+ + 5,10-Methylenetetrahydrofolate <-> NADH + 5,10-Methenyltetrahydrofolate  (unknownCompartment5)
   Evidence: PMID 8218174

14. methenyltetrahydrifikate cyclohydrolase, mitochondrial, EC 3.5.4.9
   H2O + 5,10-Methenyltetrahydrofolate <-> H+ + 10-Formyltetrahydrofolate  (unknownCompartment5)
   Genes: 421633 or 426126

15. folylpolyglutamate synthetase (10fthf), mitochondrial, EC 6.3.2.17
   ATP + 4 L-glutamate(1-) + 10-Formyltetrahydrofolate -> H+ + 3 H2O + phosphate + ADP + 10-formyltetrahydrofolate-[Glu](5)  (unknownCompartment5)
   Genes: 417227

16. folylpolyglutamate synthetase (10fthf), mitochondrial, EC 6.3.2.17
   ATP + L-glutamate(1-) + 10-formyltetrahydrofolate-[Glu](5) -> H+ + phosphate + ADP + 10-formyltetrahydrofolate-[Glu](6)  (unknownCompartment5)
   Genes: 417227

17. folylpolyglutamate synthetase (10fthf), mitochondrial, EC 6.3.2.17
   ATP + L-glutamate(1-) + 10-formyltetrahydrofolate-[Glu](6) -> H+ + phosphate + ADP + 10-formyltetrahydrofolate-[Glu](7)  (unknownCompartment5)
   Genes: 417227

18. formyltetrahydrofolate dehydrogenase, EC 1.5.1.6
   H2O + NADP+ + 10-Formyltetrahydrofolate -> CO2 + H+ + NADPH + 5,6,7,8-Tetrahydrofolate  (unknownCompartment5)
   Genes: 418078

19. folylpolyglutamate synthetase, mitochondrial, EC 6.3.2.17
   ATP + 4 L-glutamate(1-) + 5,6,7,8-Tetrahydrofolate -> H+ + 3 H2O + phosphate + ADP + pentaglutamyl folate (THF)  (unknownCompartment5)
   Genes: 417227

20. folylpolyglutamate synthetase, mitochondrial, EC 6.3.2.17
   ATP + L-glutamate(1-) + pentaglutamyl folate (THF) -> H+ + phosphate + ADP + hexaglutamyl folate (THF)  (unknownCompartment5)
   Genes: 417227

21. folylpolyglutamate synthetase, mitochondrial, EC 6.3.2.17
   ATP + L-glutamate(1-) + hexaglutamyl folate (THF) -> H+ + phosphate + ADP + heptaglutamyl folate (THF)  (unknownCompartment5)
   Genes: 417227

22. formate-tetrahydrofolate ligase, mitochondrial, EC 6.3.4.3
   ATP + 5,6,7,8-Tetrahydrofolate + Formate -> phosphate + ADP + 10-Formyltetrahydrofolate  (unknownCompartment5)
   Genes: 421633

23. folylpolyglutamyl synthetase  EC:6.3.2.17
   6 ATP + 6 H2O + 6 L-glutamate(1-) + 5,6,7,8-Tetrahydrofolate -> 6 phosphate + 6 ADP + THF-hexaglutamate  (unknownCompartment5)
   Genes: 417227

24. S-Aminomethyldihydrolipoylprotein:(6S)-tetrahydrofolate aminomethyltransferase (ammonia-forming) One carbon pool by folate EC:2.1.2.10
   H2O + 5,10-Methenyltetrahydrofolate -> H+ + 5-formyltetrahydrofolate(2-)  (unknownCompartment5)
   Genes: 395566

25. 5-Formyltetrahydrofolate cyclo-ligase (ADP-forming) One carbon pool by folate EC:6.3.3.2
   ATP + 5-formyltetrahydrofolate(2-) -> phosphate + ADP + 5,10-Methenyltetrahydrofolate  (unknownCompartment5)
   Genes: 415484

26. folylpolyglutamate synthetase (DHF), mitochondrial, EC 6.3.2.17
   ATP + 4 L-glutamate(1-) + 7,8-Dihydrofolate -> H+ + 3 H2O + phosphate + ADP + pentaglutamyl folate (DHF)  (unknownCompartment5)
   Genes: 417227

27. folylpolyglutamate  synthetase (DHF), mitochondrial, EC 6.3.2.17
   ATP + L-glutamate(1-) + pentaglutamyl folate (DHF) -> H+ + phosphate + ADP + hexaglutamyl folate (DHF)  (unknownCompartment5)
   Genes: 417227

28. folylpolyglutamate synthetase (DHF), mitochondrial, EC 6.3.2.17
   ATP + L-glutamate(1-) + hexaglutamyl folate (DHF) -> H+ + phosphate + ADP + heptaglutamyl folate (DHF)  (unknownCompartment5)
   Genes: 417227

29. methylenetetrahydrofolate dehydrogenase (NADP), EC 1.5.1.5
   NADP+ + 5,10-Methylenetetrahydrofolate <-> NADPH + 5,10-Methenyltetrahydrofolate  (cytosol)
   Genes: 423508

30. methylenetetrahydrofolate dehydrogenase (NAD), EC 1.5.1.15
   NAD+ + 5,10-Methylenetetrahydrofolate <-> NADH + 5,10-Methenyltetrahydrofolate  (cytosol)
   Genes: 770327 or 426126

31. 5,6,7,8-Tetrahydrofolate:NAD+ oxidoreductase One carbon pool by folate EC:1.5.1.3
   H+ + NADH + 7,8-Dihydrofolate -> NAD+ + 5,6,7,8-Tetrahydrofolate  (unknownCompartment5)
   Genes: 427317

32. 5,6,7,8-Tetrahydrofolate:NADP+ oxidoreductase One carbon pool by folate / Folate biosynthesis EC:1.5.1.3
   H+ + NADPH + 7,8-Dihydrofolate -> NADP+ + 5,6,7,8-Tetrahydrofolate  (unknownCompartment5)
   Genes: 427317

33. Dihydrofolate:NAD+ oxidoreductase Folate biosynthesis EC:1.5.1.3
   NAD+ + 7,8-Dihydrofolate <-> NADH + Folate  (unknownCompartment5)
   Genes: 427317

34. Dihydrofolate:NADP+ oxidoreductase One carbon pool by folate / Folate biosynthesis EC:1.5.1.3
   NADPH + Folate -> NADP+ + 7,8-Dihydrofolate  (unknownCompartment5)
   Genes: 427317

35. 5-methyltetrahydrofolate:NAD+ oxidoreductase One carbon pool by folate / Methane metabolism EC:1.5.1.20
   NAD+ + 5-Methyltetrahydrofolate <-> 2 H+ + NADH + 5,10-Methylenetetrahydrofolate  (cytosol)
   Genes: 419489

36. 5,10-methylenetetrahydrofolatereductase (NADPH), EC 1.5.1.20
   2 H+ + NADPH + 5,10-Methylenetetrahydrofolate -> NADP+ + 5-Methyltetrahydrofolate  (cytosol)
   Genes: 419489

37. Folate reductase, EC 1.5.1.3
   NADPH + Folate -> NADP+ + 7,8-Dihydrofolate  (cytosol)
   Genes: 427317

38. Dihydrofolate:NAD+ oxidoreductase Folate biosynthesis EC:1.5.1.3
   NAD+ + 7,8-Dihydrofolate <-> NADH + Folate  (cytosol)
   Genes: 427317

Genes: 417227, 423508, 421633, 421144, 426126, 770327, 427317, 395566, 415484, 419489, 418078